# Cardiolipin Biosynthesis CL(a-13:0/18:0/i-19:0/a-21:0) (SMP0239690)

Organism: Homo sapiens
Category: Metabolite Pathway / Metabolic

## Description
Cardiolipin (CL) is an important component of the inner mitochondrial membrane where it constitutes about 20% of the total lipid composition. It is essential for the optimal function of numerous enzymes that are involved in mitochondrial energy metabolism (Wikipedia). Cardiolipin biosynthesis occurs mainly in the mitochondria, but there also exists an alternative synthesis route for CDP-diacylglycerol that takes place in the endoplasmic reticulum. This second route may supplement this pathway. All membrane-localized enzymes are coloured dark green in the image. First, dihydroxyacetone phosphate (or glycerone phosphate) from glycolysis is used by the cytosolic enzyme glycerol-3-phosphate dehydrogenase [NAD(+)] to synthesize sn-glycerol 3-phosphate. Second, the mitochondrial outer membrane enzyme glycerol-3-phosphate acyltransferase esterifies an acyl-group to the sn-1 position of sn-glycerol 3-phosphate to form 1-acyl-sn-glycerol 3-phosphate (lysophosphatidic acid or LPA). Third, the enzyme 1-acyl-sn-glycerol-3-phosphate acyltransferase converts LPA into phosphatidic acid (PA or 1,2-diacyl-sn-glycerol 3-phosphate) by esterifying an acyl-group to the sn-2 position of the glycerol backbone. PA is then transferred to the inner mitochondrial membrane to continue cardiolipin synthesis. Fourth, magnesium-dependent phosphatidate cytidylyltransferase catalyzes the conversion of PA into CDP-diacylglycerol. Fifth, CDP-diacylglycerol--glycerol-3-phosphate 3-phosphatidyltransferase synthesizes phosphatidylglycerophosphate (PGP). Sixth, phosphatidylglycerophosphatase and protein-tyrosine phosphatase dephosphorylates PGP to form phosphatidylglycerol (PG). Last, cardiolipin synthase catalyzes the synthesis of cardiolipin by transferring a phosphatidyl group from a second CDP-diacylglycerol to PG. It requires a divalent metal cation cofactor.

## Reactions among these elements
1. Dihydroxyacetone phosphate + NADH => Glycerol 3-phosphate + NAD; enzyme: Glycerol-3-phosphate dehydrogenase [NAD(+)], cytoplasmic (GPD1)
2. Anteisotridecanoyl-CoA + Glycerol 3-phosphate => Coenzyme A + LysoPA(a-13:0/0:0); enzyme: Glycerol-3-phosphate acyltransferase (GPAM)

## Proteins
Glycerol-3-phosphate dehydrogenase [NAD(+)], cytoplasmic (GPD1, P21695); 1-Acyl-sn-glycerol-3-phosphate acyltransferase epsilon (AGPAT5, Q9NUQ2); Phosphatidate cytidylyltransferase 2 (CDS2, O95674); CDP-diacylglycerol--glycerol-3-phosphate 3-phosphatidyltransferase, mitochondrial (PGS1, Q32NB8); Phosphatidylglycerophosphatase and protein-tyrosine phosphatase 1 (PTPMT1, Q8WUK0); Cardiolipin synthase (CRLS1, Q9UJA2); Glycerol-3-phosphate acyltransferase

## Genes in the diagram
GPAM

## Metabolites
Anteisotridecanoyl-CoA; CDP-DG(i-19:0/a-21:0); Coenzyme A; Cytidine monophosphate; Cytidine triphosphate; Dihydroxyacetone phosphate; Glycerol 3-phosphate; Hydrogen Ion; LysoPA(a-13:0/0:0); NAD; NADH; PG(16:0/16:0); Phosphate; Pyrophosphate; Stearoyl-CoA; Water

## References
PMID 16678169, PMID 21173190, PMID 22409430, PMID 16460752, PMID 24549054, PMID 7772607, PMID 14702039, PMID 17974005